One subsystem of AGORA2 Helicobacter pylori GAM250AFi, a genome-scale metabolic model of Helicobacter pylori GAM250AFi, version 2.01: 13 reactions and 7 genes.
Reactions are grouped by the subsystem they have in other AGORA2 strains.

- (S)-2-Aceto-2-hydroxybutanoate ⇌ (R)-3-Hydroxy-3-methyl-2-oxopentanoate in the cytoplasm. (S)-2-Aceto-2-hydroxybutanoate isomerase (EC 1.1.1.86, 5.4.99.3), encoded by HMPREF1411_RS07725 or WP_001949948.1 or HMPREF1411_RS07725 or WP_001949948.1.
- (R)-2,3-Dihydroxy-3-methylpentanoate + Nicotinamide adenine dinucleotide phosphate ⇌ (R)-3-Hydroxy-3-methyl-2-oxopentanoate + proton + Nicotinamide adenine dinucleotide phosphate - reduced in the cytoplasm. (R)-2,3-Dihydroxy-3-methylpentanoate:NADP+ oxidoreductase (EC 1.1.1.86), encoded by WP_001949948.1 or HMPREF1411_RS07725 or HMPREF1411_RS07725 or WP_001949948.1.
- 2-Oxoglutarate + L-isoleucine ⇌ 3-methyl-2-oxopentanoate + L-glutamate in the cytoplasm. Isoleucine Transaminase (EC 2.6.1.42), encoded by 1159039.3.834_18.peg.
- 3-methyl-2-oxopentanoate + Coenzyme A + Nicotinamide adenine dinucleotide → 2-methylbutanoyl-CoA(4-) + Carbon dioxide + Nicotinamide adenine dinucleotide - reduced in the cytoplasm. 2-oxoisovalerate dehydrogenase (acylating; 3-methyl-2-oxopentanoate) (EC 1.2.1.25), no gene assigned.
- 2-Oxoglutarate + L-leucine ⇌ 4-methyl-2-oxopentanoate + L-glutamate in the cytoplasm. Leucine Transaminase (EC 2.6.1.42, 2.6.1.6, 2.6.1.67), encoded by 1159039.3.834_18.peg.
- 4-methyl-2-oxopentanoate + Coenzyme A + Nicotinamide adenine dinucleotide ⇌ Carbon dioxide + Isovaleryl-CoA + Nicotinamide adenine dinucleotide - reduced in the cytoplasm. 2-oxoisovalerate dehydrogenase (acylating; 4-methyl-2-oxopentaoate) (EC 1.2.1.25), no gene assigned.
- 2-Oxoglutarate + L-valine ⇌ 3-methyl-2-oxobutanoate + L-glutamate in the cytoplasm. Valine Transaminase (EC 2.6.1.42, 2.6.1.6), encoded by 1159039.3.834_18.peg.
- (R)-2,3-Dihydroxy-3-methylbutanoate + Nicotinamide adenine dinucleotide phosphate ⇌ (S)-2-Acetolactate + proton + Nicotinamide adenine dinucleotide phosphate - reduced in the cytoplasm. ketol-acid reductoisomerase (2,3-dihydroxy-3-methylbutanoate) (EC 1.1.1.86), encoded by 1159039.3.586.peg.
- (S)-2-Acetolactate ⇌ 2-Oxo-3-hydroxyisovalerate in the cytoplasm. (S)-2-Acetolactate isomerase (EC 5.4.99.3, 1.1.1.86), encoded by 1159039.3.586.peg.
- (R)-2,3-Dihydroxy-3-methylbutanoate + Nicotinamide adenine dinucleotide phosphate ⇌ 2-Oxo-3-hydroxyisovalerate + proton + Nicotinamide adenine dinucleotide phosphate - reduced in the cytoplasm. ketol-acid reductoisomerase (2,3-dihydroxy-3-methylbutanoate) (EC 1.1.1.86), encoded by 1159039.3.586.peg.
- (S)-2-Aceto-2-hydroxybutanoate + proton + Nicotinamide adenine dinucleotide phosphate - reduced ⇌ (R)-2,3-Dihydroxy-3-methylpentanoate + Nicotinamide adenine dinucleotide phosphate in the cytoplasm. ketol-acid reductoisomerase (2-Acetolactate) (EC 1.1.1.86), encoded by 1159039.3.586.peg.
- 2-methylacetoacetyl-CoA(4-) + Coenzyme A → Acetyl-CoA + Propanoyl-CoA in the cytoplasm. 2-Methylacetyl-CoA thiolase (EC 2.3.1.16), encoded by HMPREF1411_RS02715.
- Acetoacetate + Succinyl-CoA ⇌ Acetoacetyl-CoA + Succinate in the cytoplasm. 3-oxoacid CoA-transferase (Succinyl-CoA: acetoacetate) (EC 2.8.3.5), encoded by HMPREF1411_RS02705 or HMPREF1411_RS02710.

Genes: WP_001949948.1, HMPREF1411_RS07725, 1159039.3.586.peg, 1159039.3.834_18.peg, HMPREF1411_RS02715, HMPREF1411_RS02705, HMPREF1411_RS02710

Subsystem: Valine, leucine, and isoleucine metabolism